One subsystem of AGORA2 Enterococcus faecium UAA1280, a genome-scale metabolic model of Enterococcus faecium UAA1280, version 2.01: 12 reactions and 6 genes.

reaction | equation | compartment | EC | gene rule | PMID
1-deoxy-D-xylulose 5-phosphate synthase | Glyceraldehyde 3-phosphate + H+ + Pyruvate → CO2 + 1-deoxy-D-xylulose 5-phosphate | cytosol | 4.1.3.37 | 1158553.3.1456.peg or 1158553.3.3019.peg | -
1-deoxy-D-xylulose reductoisomerase | 1-deoxy-D-xylulose 5-phosphate + H+ + NADPH → 2-C-methyl-D-erythritol 4-phosphate + NADP+ | cytosol | 1.1.1.267 | - | -
2-C-methyl-D-erythritol 4-phosphate cytidylyltransferase | 2-C-methyl-D-erythritol 4-phosphate + CTP + H+ → 4-(cytidine 5-diphospho)-2-C-methyl-D-erythritol + Diphosphate | cytosol | 2.7.7.60 | UA3_RS11155 | -
4-(cytidine 5-diphospho)-2-C-methyl-D-erythritol kinase | 4-(cytidine 5-diphospho)-2-C-methyl-D-erythritol + ATP → 2-phospho-4-(cytidine 5-diphospho)-2-C-methyl-D-erythritol + ADP + H+ | cytosol | 2.7.1.148 | UA3_RS14785 | -
2-C-methyl-D-erythritol 2,4-cyclodiphosphate synthase | 2-phospho-4-(cytidine 5-diphospho)-2-C-methyl-D-erythritol → 2-C-methyl-D-erythritol 2,4-cyclodiphosphate + CMP | cytosol | 4.6.1.12 | - | -
2C-methyl-D-erythritol 2,4 cyclodiphosphate dehydratase | 2-C-methyl-D-erythritol 2,4-cyclodiphosphate + NADH → 1-hydroxy-2-methyl-2-(E)-butenyl 4-diphosphate + H2O + NAD+ | cytosol | 1.17.7.1 | - | -
1-hydroxy-2-methyl-2-(E)-butenyl 4-diphosphate reductase (dmpp) | 1-hydroxy-2-methyl-2-(E)-butenyl 4-diphosphate + H+ + NADH → Dimethylallyl diphosphate + H2O + NAD+ | cytosol | 1.17.1.2 | - | -
geranylgeranyltranstransferase | 2-trans,6-trans,10-trans-geranylgeranyl diphosphate(3-) + Isopentenyl diphosphate → all-trans-Pentaprenyl diphosphate + Diphosphate | cytosol | 2.5.1.81 | UA3_RS14085 or UA3_RS14080 | -
trans-pentaprenyltranstransferase | Isopentenyl diphosphate + all-trans-Pentaprenyl diphosphate → all-trans-Hexaprenyl diphosphate + Diphosphate | cytosol | 2.5.1.90 | UA3_RS14085 or UA3_RS14080 | -
trans-hexaprenyltranstransferase | all-trans-Hexaprenyl diphosphate + Isopentenyl diphosphate → all-trans-Heptaprenyl diphosphate + Diphosphate | cytosol | 2.5.1.30 | UA3_RS14080 and UA3_RS14085 | -
all-trans-Heptaprenyltransferase | all-trans-Heptaprenyl diphosphate + Isopentenyl diphosphate → all-trans-Octaprenyl diphosphate + Diphosphate | cytosol | 2.5.1.90 | - | -
prenyl transferase | Farnesyl diphosphate + 4 Isopentenyl diphosphate → all-trans-Heptaprenyl diphosphate + 4 Diphosphate | cytosol | 2.5.1.30 | - | -

Genes: UA3_RS14785, 1158553.3.1456.peg, 1158553.3.3019.peg, UA3_RS14085, UA3_RS14080, UA3_RS11155

Subsystem: Terpenoid backbone biosynthesis